# Other glycan degradation - Streptococcus agalactiae NGBS572
KEGG pathway sagg00511
Organism: Streptococcus agalactiae NGBS572 (Prokaryotes > Bacteria > Bacilli > Streptococcus)
Derived from the reference map by orthology, which does not show that the pathway is active here.
Class: Metabolism > Glycan biosynthesis and metabolism

Genes:
* EN73_09225: sialidase [K01186; EC 3.2.1.18]
